Gut microbiome atlas model msp_0824: Glyoxylate and dicarboxylate metabolism
Organism: [Clostridium] sp. CAG:967 (metagenomic species pangenome msp_0824)
7 reactions.
The model file names no subsystems; reactions are grouped by the subsystem or pathway that their identifiers have in BiGG, VMH, KEGG or MetaCyc, so a group may be only a fragment of its pathway.

reaction | equation | compartment | EC | gene rule | PMID
rxn00328: 4-Hydroxy-2-oxoglutarate glyoxylate-lyase | 4-Hydroxy-2-oxoglutarate => Pyruvate + Glyoxalate | cytosol | 4.1.3.16, 4.1.1.3, 4.1.2.14 | - | -
rxn00371: Formate:NAD+ oxidoreductase | NAD + Formate => NADH + CO2 | cytosol | 1.2.1.2 | - | -
rxn00908: glycine synthase | NAD + Glycine + Tetrahydrofolate <=> NADH + CO2 + NH3 + 5-10-Methylenetetrahydrofolate | cytosol | 2.1.2.10 | - | -
rxn00980: 2-Phosphoglycolate phosphohydrolase | H2O + 2-Phosphoglycolate => Phosphate + H+ + Glycolate | cytosol | 3.1.3.18 | - | -
rxn00333: (S)-2-Hydroxy-acid:oxygen 2-oxidoreductase | O2 + Glycolate => H2O2 + Glyoxalate | cytosol | 1.1.3.15 | - | -
rxn01280: (R)-Glycerate:NAD+ oxidoreductase | NADH + H+ + Tartronate semialdehyde => NAD + Glycerate | cytosol | 1.1.1.60 | - | -
rxn01281: (R)-Glycerate:NADP+ oxidoreductase | NADPH + H+ + Tartronate semialdehyde => NADP + Glycerate | cytosol | 1.1.1.60 | - | -